Organism: Homo sapiens
Category: Metabolic

Summary
A triglyceride (TG, triacylglycerol, TAG, or triacylglyceride) is an ester derived from glycerol and three fatty acids. Triglycerides are the main constituents of body fat in humans and other animals, as well as vegetable fat. They are also present in the blood to enable the bidirectional transference of adipose fat and blood glucose from the liver, and are a major component of human skin oils. (Wikipedia) De novo biosynthesis of triglycerides is also known as the phosphatidic acid pathway, and it is mainly associated with the liver and adipose tissue. All membrane-localized enzymes are coloured dark green in the image. First, dihydroxyacetone phosphate (or glycerone phosphate) from glycolysis is used by the cytosolic enzyme glycerol-3-phosphate dehydrogenase [NAD(+)] to synthesize sn-glycerol 3-phosphate. Second, the mitochondrial outer membrane enzyme glycerol-3-phosphate acyltransferase esterifies an acyl-group to the sn-1 position of sn-glycerol 3-phosphate to form 1-acyl-sn-glycerol 3-phosphate (lysophosphatidic acid or LPA). The next three steps are localized to the endoplasmic reticulum membrane. The enzyme 1-acyl-sn-glycerol-3-phosphate acyltransferase converts LPA into phosphatidic acid (1,2-diacyl-sn-glycerol 3-phosphate) by esterifying an acyl-group to the sn-2 position of the glycerol backbone. Next, magnesium-dependent phosphatidate phosphatase catalyzes the conversion of phosphatidic acid into diacylglycerol. Last, the enzyme diacylglycerol O-acyltransferase synthesizes triacylglycerol from diacylglycerol and a fatty acyl-CoA.

Proteins
Glycerol-3-phosphate acyltransferase 1, mitochondrial (GPAM, Q9HCL2); Glycerol-3-phosphate dehydrogenase [NAD(+)], cytoplasmic (GPD1, P21695); 1-acyl-sn-glycerol-3-phosphate acyltransferase alpha (AGPAT1, Q99943); Diacylglycerol O-acyltransferase 1 (DGAT1, O75907); Phosphatidate phosphatase LPIN1 (LPIN1, Q14693)

Metabolites
Coenzyme A; DG(14:1(9Z)/14:0/0:0); Dihydroxyacetone phosphate; Docosadienoyl-CoA; Glycerol 3-phosphate; Hydrogen Ion; LPA(14:1(9Z)/0:0); Myristoleoyl-CoA; NAD; NADH; PA(14:1(9Z)/14:0); Phosphate; TG(14:1(9Z)/14:0/22:2(13Z,16Z)); Tetradecanoyl-CoA; Water

Reactions and transport
1. NADH + Dihydroxyacetone phosphate + Hydrogen Ion => NAD + Glycerol 3-phosphate; enzyme: Glycerol-3-phosphate dehydrogenase [NAD(+)], cytoplasmic (GPD1)
2. Myristoleoyl-CoA + Glycerol 3-phosphate => Coenzyme A + LPA(14:1(9Z)/0:0); enzyme: Glycerol-3-phosphate acyltransferase 1, mitochondrial (GPAM)
3. LPA(14:1(9Z)/0:0) + Tetradecanoyl-CoA => Coenzyme A + PA(14:1(9Z)/14:0); enzyme: 1-acyl-sn-glycerol-3-phosphate acyltransferase alpha (AGPAT1)
4. Water + PA(14:1(9Z)/14:0) => DG(14:1(9Z)/14:0/0:0) + Phosphate; enzyme: Phosphatidate phosphatase LPIN1 (LPIN1)
5. DG(14:1(9Z)/14:0/0:0) + Docosadienoyl-CoA => Coenzyme A + TG(14:1(9Z)/14:0/22:2(13Z,16Z)); enzyme: Diacylglycerol O-acyltransferase 1 (DGAT1)

Linked pathways
Glycolysis via Dihydroxyacetone phosphate

References
PMID 18238778, PMID 21873652, PMID 16214399, PMID 8944226, PMID 24549054, PMID 7772607, PMID 14702039, PMID 17974005

Pathway: De Novo Triacylglycerol Biosynthesis TG(14:1(9Z)/14:0/22:2(13Z,16Z)) (SMP0020650, PW021525)